Cardiolipin Biosynthesis CL(16:0/20:3(11Z,14Z,17Z)/20:4(5Z,8Z,11Z,14Z)/16:0) (SMP0281643)

Organism: Mus musculus
Category: Metabolite Pathway / Metabolic

Reactions among these elements:
1. Dihydroxyacetone phosphate + NADH => Glycerol 3-phosphate + NAD; catalysed by Glycerol-3-phosphate dehydrogenase [NAD(+)], cytoplasmic (Gpd1)

Proteins:
Glycerol-3-phosphate dehydrogenase [NAD(+)], cytoplasmic (Gpd1, P13707); Glycerol-3-phosphate dehydrogenase [NAD(+)], cytoplasmic (Gpd1, Q5DTS5); 1-Acyl-sn-glycerol-3-phosphate acyltransferase epsilon (Agpat5, Q9D1E8); 1-acyl-sn-glycerol-3-phosphate acyltransferase epsilon (Agpat5, Q8CGN6); Phosphatidate cytidylyltransferase 2 (Cds2, Q99L43); Phosphatidate cytidylyltransferase 2 (Cds2, Q6NSU1); CDP-diacylglycerol--glycerol-3-phosphate 3-phosphatidyltransferase, mitochondrial (Pgs1, Q8BHF7); CDP-diacylglycerol--glycerol-3-phosphate 3-phosphatidyltransferase, mitochondrial (Pgs1, Q8R4R7); Phosphatidylglycerophosphatase and protein-tyrosine phosphatase 1 (Ptpmt1, Q66GT5); Phosphatidylglycerophosphatase and protein-tyrosine phosphatase 1 (Ptpmt1, Q9D622); Glycerol-3-phosphate acyltransferase; Cardiolipin synthase

Genes in the diagram:
Gpam, Crls1

Metabolites:
CDP-DG(20:4(5Z,8Z,11Z,14Z)/16:0); Coenzyme A; Cytidine monophosphate; Cytidine triphosphate; Dihydroxyacetone phosphate; Eicosatrienoyl-CoA; Glycerol 3-phosphate; Hydrogen Ion; LysoPA(16:0/0:0); NAD; NADH; PG(16:0/16:0); Phosphate; Pyrophosphate; Water

Description:
Cardiolipin (CL) is an important component of the inner mitochondrial membrane where it constitutes about 20% of the total lipid composition. It is essential for the optimal function of numerous enzymes that are involved in mitochondrial energy metabolism (Wikipedia). Cardiolipin biosynthesis occurs mainly in the mitochondria, but there also exists an alternative synthesis route for CDP-diacylglycerol that takes place in the endoplasmic reticulum. This second route may supplement this pathway. All membrane-localized enzymes are coloured dark green in the image. First, dihydroxyacetone phosphate (or glycerone phosphate) from glycolysis is used by the cytosolic enzyme glycerol-3-phosphate dehydrogenase [NAD(+)] to synthesize sn-glycerol 3-phosphate. Second, the mitochondrial outer membrane enzyme glycerol-3-phosphate acyltransferase esterifies an acyl-group to the sn-1 position of sn-glycerol 3-phosphate to form 1-acyl-sn-glycerol 3-phosphate (lysophosphatidic acid or LPA). Third, the enzyme 1-acyl-sn-glycerol-3-phosphate acyltransferase converts LPA into phosphatidic acid (PA or 1,2-diacyl-sn-glycerol 3-phosphate) by esterifying an acyl-group to the sn-2 position of the glycerol backbone. PA is then transferred to the inner mitochondrial membrane to continue cardiolipin synthesis. Fourth, magnesium-dependent phosphatidate cytidylyltransferase catalyzes the conversion of PA into CDP-diacylglycerol. Fifth, CDP-diacylglycerol--glycerol-3-phosphate 3-phosphatidyltransferase synthesizes phosphatidylglycerophosphate (PGP). Sixth, phosphatidylglycerophosphatase and protein-tyrosine phosphatase dephosphorylates PGP to form phosphatidylglycerol (PG). Last, cardiolipin synthase catalyzes the synthesis of cardiolipin by transferring a phosphatidyl group from a second CDP-diacylglycerol to PG. It requires a divalent metal cation cofactor.

References:
PMID 3027100, PMID 3755721, PMID 3015943, PMID 1721057, PMID 16682971, PMID 16141072